AGORA2 Bacillus cereus VDM021, a genome-scale metabolic model of Bacillus cereus VDM021: subsystems with one or two reactions

Polycyclic aromatic hydrocarbon degradation
- 1-Hydroxy-2-naphthoate + 2 H+ + NADH + O2 => 1,2-Naphthalenediol + CO2 + H2O + NAD+ in the cytosol. Salicylate hydroxylase (EC 1.14.13.1), encoded by KOY_RS12385.
- H+ + NADH + O2 + Salicylic acid, o-Hydroxybenzoic acid => Catechol + CO2 + H2O + NAD+ in the cytosol. salicylate,NADH:oxygen oxidoreductase (1-hydroxylating, decarboxylating) (EC 1.14.13.1), encoded by KOY_RS12385.

D-Arginine and D-ornithine metabolism
- 2-Oxocarboxylate + D-arginine <=> 5-Guanidino-2-oxopentanoate + D-Amino acid + H+ in the cytosol. D-Arginine:2-oxoglutarate aminotransferase, encoded by WP_016131395.1 or WP_016112581.1.
- 2-Oxocarboxylate + D-ornithinium(1+) <=> 5-amino-2-oxopentanoic acid + D-Amino acid + H+ in the cytosol. D-Ornithine:2-oxoglutarate aminotransferase, encoded by WP_016131395.1 or WP_016112581.1.

Toluene degradation
- (Hydroxymethylphenyl)succinyl-CoA + NAD+ <=> Benzoylsuccinyl-CoA + H+ + NADH in the cytosol. (3S)-3-Hydroxyacyl-CoA:NAD+ oxidoreductase, encoded by KOY_RS24610 or KOY_RS00550.
- 4-Methylmuconolactone <=> 3-Methylmuconolactone in the cytosol. 4-Carboxymethyl-4-methylbut-2-en-1,4-olide methylmutase, encoded by WP_000839362.1.

Carbon fixation pathways in prokaryotes
- 3-hydroxypropanoyl-CoA(4-) <=> H2O + acryloyl-CoA(4-) in the cytosol. 3-Hydroxypropionyl-CoA hydro-lyase, encoded by WP_016114919.1 or WP_016113285.1 or KOY_RS23705 or WP_016132059.1 or WP_016132387.1 or WP_016114813.1 or WP_016116536.1 or KOY_RS12885.
- 3-hydroxypropanoyl-CoA(4-) + ADP + phosphate <=> 3-hydroxypropionate + ATP + CoA in the cytosol. 3-Hydroxypropionyl-CoA Synthatase, encoded by KOY_RS11905.

Glycine, serine and threonine metabolism
- 2-Aminobut-2-enoate + H2O <=> 2-Oxobutanoate + Ammonium in the cytosol. 2-Aminobut-2-enoate aminohydrolase (spontaneous), encoded by WP_016133050.1.

Steroid metabolism
- Acetyl-CoA + cortisol <=> CoA + Hydrocortisone acetate in the cytosol. Acetyl-CoA:cortisol O-acetyltransferase, encoded by WP_003194315.1.
- 25(S)-trihydroxycoprostanoyl-CoA + NAD+ <=> 3a,7a-Dihydroxy-5b-24-oxocholestanoyl-CoA + H+ + NADH in the cytosol. 3alpha,7alpha,24-trihydroxy-5beta-cholestanoyl-CoA oxidoreductase (NAD), encoded by KOY_RS24610 or KOY_RS00550.

Tropane, piperidine and pyridine alkaloid biosynthesis
- Acetyl-CoA + Pseudotropine <=> Acetylpseudotropine + CoA in the cytosol. acetyl-CoA:pseudotropine O-acetyltransferase, encoded by WP_016116249.1 or KOY_RS22030.
- Acyl coenzyme A + Pseudotropine <=> CoA + H+ + O-Acylpseudotropine in the cytosol. acyl-CoA:pseudotropine O-acyltransferase, encoded by KOY_RS22030 or WP_016116249.1.

Atrazine degradation
- Biuret + H2O <=> Allophanate + Ammonium in the cytosol. biuret amidohydrolase, encoded by KOY_RS21070 or WP_016131885.1 or KOY_RS20510 or WP_003199945.1.
- Biuret + H2O + H+ <=> CO2 + Ammonium + Urea in the cytosol. Biuret amidohydrolase, encoded by WP_016131885.1 or KOY_RS21070 or KOY_RS20510 or WP_003199945.1.

C5-branched dibasic acid metabolism
- (3S)-Citryl-CoA <=> Acetyl-CoA + H+ + Oxaloacetate in the cytosol. (3S)-citryl-CoA oxaloacetate-lyase (acetyl-CoA-forming), encoded by KOY_RS14965.

Oxidative phosphorylation
- 4 H+ [cytosol] + 0.5 O2 [cytosol] + Ubiquinol-8 [cytosol] => H2O [cytosol] + 4 H+ [extracellular space] + Ubiquinone-8 [cytosol]. Cytochrome Cbb3 oxidase (Ubiquinol) (EC 1.10.3.10), encoded by 1085386.3.4533_8.peg or 1085386.3.4534_7.peg or 1085386.3.4535_6.peg or 1085386.3.4536_5.peg.
- H2O + Diphosphate => H+ + 2 phosphate in the cytosol. Inorganic Diphosphatase (EC 3.6.1.1), encoded by KOY_RS13760 or WP_016132917.1.

Nicotine degradation
- 2,3-Dimethylmalate <=> Propionate + Pyruvate in the cytosol. 2,3-Dimethylmalate pyruvate-lyase, encoded by WP_003201443.1.

Methane metabolism
- alpha,beta-Dihydroxyethyl-ThDP + formaldehyde <=> glycerone + H+ + Thiamine diphosphate in the cytosol. alpha,beta-Dihydroxyethyl-TPP:formaldehyde glycolaldehydetransferase, encoded by WP_016133250.1.
- formaldehyde + D-xylulose 5-phosphate(2-) <=> glycerone + Glyceraldehyde 3-phosphate in the cytosol. D-Xylulose-5-phosphate:formaldehyde glycolaldehydetransferase, encoded by WP_016133250.1.

Heparan sulfate degradation
- H2O + Lactulose => D-Fructose + D-Galactose in the cytosol. B-galactosidase (Lactulose), encoded by 1085386.3.5091_12.peg.

tRNA Charging
- L-Glutamyl-tRNA(Glu) + H+ + NADPH => L-Glutamate 1-semialdehyde + NADP+ + tRNA (Glu) in the cytosol. glutamyl-tRNA reductase (EC 1.2.1.70), encoded by WP_016116495.1 or KOY_RS23480.
- ATP + L-glutamate + tRNA (Glu) => AMP + L-Glutamyl-tRNA(Glu) + Diphosphate in the cytosol. Glutamyl-tRNA synthetase (EC 6.1.1.17), encoded by KOY_RS25135.

Lipopolysaccharide biosynthesis
- D-Glycero-D-manno-heptose 1,7-bisphosphate + H2O => D-Glycero-D-manno-heptose 1-phosphate + phosphate in the cytosol. D-glycero-D-manno-heptose 1,7-bisphosphate phosphatase (EC 3.1.3.82, 3.1.3.83), encoded by KOY_RS11090.
- CTP + 3-Deoxy-D-manno-2-octulosonate => CMP-3-deoxy-D-manno-octulosonate + Diphosphate in the cytosol. 3-deoxy-manno-octulosonate cytidylyltransferase (EC 2.7.7.38), encoded by WP_016115954.1 or KOY_RS20280.

Arachidonic acid metabolism
- 5(S)-HPETE(1-) + 2 Reduced glutathione => 5(S)-HETE + Oxidized glutathione + H2O in the cytosol. Glutathione Peroxidase (EC 1.11.1.9), encoded by WP_016114652.1.

Ubiquinone synthesis
- Protein C-Terminal S-Farnesyl-L-Cysteine + S-Adenosyl-L-methionine => Protein C-Terminal S-Farnesyl-L-Cysteine Methyl Ester + S-Adenosyl-L-homocysteine + H+ in the cytosol. S-Adenosyl-L-Methionine:Protein-C-Terminal-S-Farnesyl-L-Cysteine O-Methyltransferase (EC 2.1.1.100), encoded by WP_016116427.1.

Biosynthesis of siderophore group nonribosomal peptides
- H2O + Isochorismate => 2,3-Dihydro-2,3-dihydroxybenzoate + Pyruvate in the cytosol. isochorismatase (EC 3.3.2.1), encoded by WP_016114299.1 or WP_016115895.1 or KOY_RS19925 or WP_016113968.1 or KOY_RS03125 or WP_003196473.1 or WP_016114818.1 or WP_016132505.1 or KOY_RS05700 or KOY_RS08895 or KOY_RS19935 or KOY_RS08260.
- Isochorismate => Pyruvate + Salicylic acid, o-Hydroxybenzoic acid in the cytosol. Isochorismate pyruvate-lyase (salicylate-forming) (EC 4.1.99.-), encoded by WP_016115449.1 or KOY_RS16935 or WP_016116281.1 or KOY_RS27460.

Taurine and hypotaurine metabolism
- L-cysteate(1-) + H+ => CO2 + Taurine in the cytosol. 3-Sulfoalanine Carboxy-Lyase (EC 4.1.1.15, 4.1.1.29), encoded by WP_016116890.1 or WP_016116071.1 or KOY_RS20995.
- L-arginine + Taurine <=> Ornithine + Taurocyamine in the cytosol. L-arginine:taurine amidinotransferase, encoded by KOY_RS04690 or WP_016113121.1.

Histone phosphorylation
- Protein serine <=> [Protein]-D-serine in the cytosol. [Protein]-L-serine epimerase, encoded by KOY_RS23565 or WP_016116511.1.
- ATP + Protein histidine => ADP + H+ + Protein N-pros-phosphohistidine in the cytosol. ATP:protein-L-histidine N(pi)-phosphotransferase, encoded by KOY_RS24215 or WP_016116628.1.

Limonene and pinene degradation
- cis-2-Methyl-5-isopropylhexa-2,5-dienal + H2O + NAD+ <=> cis-2-Methyl-5-isopropylhexa-2,5-dienoic acid + 2 H+ + NADH in the cytosol. cis-2-Methyl-5-isopropylhexa-2,5-dienal dehydrogenase, encoded by KOY_RS20175 or WP_016115937.1.
- H2O + NAD+ + trans-2-Methyl-5-isopropylhexa-2,5-dienal <=> 2 H+ + NADH + trans-2-Methyl-5-isopropylhexa-2,5-dienoic acid in the cytosol. trans-2-Methyl-5-isopropylhexa-2,5-dienal dehydrogenase, encoded by WP_016115937.1 or KOY_RS20175.

Primary amine metabolism
- H2O + N-Methyl-2-oxoglutaramate <=> 2-Oxoglutarate + methylammonium in the cytosol. N-Methyl-2-oxoglutaramate methylamidohydrolase, encoded by WP_006094623.1.

Cyanoamino acid metabolism
- (Z)-Phenylacetaldehyde oxime <=> Benzyl cyanide + H2O in the cytosol. (Z)-phenylacetaldehyde-oxime hydro-lyase, encoded by WP_016114623.1 or KOY_RS26855 or WP_016117036.1 or KOY_RS10705.

Phosphonate and phosphinate metabolism
- H2O + Phosphonoacetate <=> Acetate + phosphate in the cytosol. Phosphonoacetate phosphonohydrolase, encoded by WP_016114482.1.

Bile acid synthesis
- choloyl-CoA(4-) + H2O => Cholate + CoA + H+ in the cytosol. Palmitoyl Coenzyme A Hydrolase, encoded by KOY_RS11905.
- NAD+ + 5beta-cholestane-3alpha,7alpha,26-triol <=> H+ + NADH + 3alpha,7alpha-dihydroxy-5beta-cholestan-26-al in the cytosol. Alcohol Dehydrogenase Bile Acid Biosynthesis, encoded by KOY_RS23890 or KOY_RS22990.

Lipoate metabolism
- ATP + Lipoate <=> lipoyl-AMP(1-) + Diphosphate in the cytosol. RE1944 (EC 2.3.1.65), encoded by KOY_RS05690.

Isoquinoline alkaloid biosynthesis
- S-Adenosyl-L-methionine + Phospholipid olefinic fatty acid <=> S-Adenosyl-L-homocysteine + H+ + Phospholipid methylene fatty acid in the cytosol. S-Adenosyl-L-methionine:unsaturated-phospholipid methyltransferase, encoded by KOY_RS07780.